Skeletal Muscle ['T1(81436)'] (ACabbia/tissueModels-distance): LINOLEATE METABOLISM
Organism: an organism or community that the file does not name
4 reactions and 2 genes.
The model file names no subsystems; reactions are grouped by the subsystem or pathway that their identifiers have in BiGG, VMH, KEGG or MetaCyc, so a group may be only a fragment of its pathway.

1. RE3258 (RE3258C)
   vernolic acid + H2O ⇌ 12,13-hydroxyoctadec-9(Z)-enoate  (cytoplasm)
   Genes: HGNC:3402

2. RE3258 (RE3258R)
   vernolic acid + H2O ⇌ 12,13-hydroxyoctadec-9(Z)-enoate  (endoplasmic reticulum)
   Genes: HGNC:3401

3. RE3259 (RE3259C), EC 3.3.2.-
   9(10)-EpOME + H2O ⇌ 9,10-hydroxyoctadec-12(Z)-enoate  (cytoplasm)
   Genes: HGNC:3402

4. RE3259 (RE3259R), EC 3.3.2.-
   9(10)-EpOME + H2O ⇌ 9,10-hydroxyoctadec-12(Z)-enoate  (endoplasmic reticulum)
   Genes: HGNC:3401

Genes: HGNC:3402, HGNC:3401